AGORA2 Enterococcus raffinosus NBRC 100492: Cell wall biosynthesis
Organism: Enterococcus raffinosus NBRC 100492
57 reactions and 27 genes.

- N-Acetyl-beta-D-mannosaminyl-1,4-N-acetyl-D- glucosaminyldiphosphoundecaprenol + 45 CDPglycerol ⇌ 45 CMP + 45 proton + Prenol-45n teichoic acid in the cytosol. CDP-glycerol polyglycerophosphate glycerophosphotransferase, no gene assigned.
- 45 D-alanine + 45 ATP + Prenol-45n teichoic acid → 45 AMP + 45 Water + 45 Diphosphate + Prenol-45n teichoic acid-alanine substituted in the cytosol. D-alanine-polyphosphoribitol ligase, encoded by ER1_RS01070 and ER1_RS01060 and ER1_RS01065 and ER1_RS01055.
- Peptidoglycan polymer (n-1 subunits) + Prenol-45n teichoic acid-alanine substituted ⇌ glycerol teichoic acid (n=45), linked, D-ala substituted + Undecaprenyl phosphate in the cytosol. Teichoic acid D-alanine substituted export, encoded by (ER1_RS15865 or ER1_RS02970) and ER1_RS02975.
- UDP-N-acetyl-alpha-D-glucosamine(2-) + Undecaprenyl phosphate → UMP + Undecaprenyl diphospho N-acetyl-glucosamine in the cytosol. UDP-N-acetylglucosamine:undecaprenylphosphate N-acetylglucosamine -1-phosphate transferase (EC 2.7.8.33), encoded by ER1_RS03035.
- Water + 30 UDP-N-acetyl-D-galactosamine(2-) + 30 UDPglucose ⇌ minor teichoic acid (acetylgalactosamine glucose phosphate, n=30) + 30 UDP + 30 UMP in the cytosol. Minor teichoic acid synthesis (n=30), no gene assigned.
- UDP-N-acetylmuramoyl-L-alanyl-gamma-D-glutamyl-L-lysyl-D-alanyl-D-alanine + Undecaprenyl phosphate → Undecaprenyl-diphospho-N-acetylmuramoyl-L-alanyl-gamma-D-glutamyl-L-lysyl-D-alanyl-D-alanine + UMP in the cytosol. phospho-N-acetylmuramoyl-pentapeptide-transferase (gamma-glutamate) (EC 2.7.8.13), encoded by ER1_RS03160.
- Undecaprenyl-diphospho-N-acetylmuramoyl-L-alanyl-gamma-D-glutamyl-L-lysyl-D-alanyl-D-alanine + UDP-N-acetyl-alpha-D-glucosamine(2-) → proton + Undecaprenyl-diphospho-N-acetylmuramoyl-(N-acetylglucosamine)-L-alanyl-gamma-D-glutamyl-L-lysyl-D-alanyl-D-alanine + UDP in the cytosol. UDP-N-acetylglucosamine-N-acetylmuramyl-(pentapeptide)pyrophosphoryl-undecaprenol N-acetylglucosamine transferase (EC 2.4.1.227), encoded by ER1_RS03150.
- ATP + Ammonium + Undecaprenyl-diphospho-N-acetylmuramoyl-(N-acetylglucosamine)-L-alanyl-gamma-D-glutamyl-L-lysyl-D-alanyl-D-alanine → ADP + proton + hydrogenphosphate + Undecaprenyl-diphospho-N-acetylmuramoyl-(N-acetylglucosamine)-L-alanyl-D-isoglutaminyl-L-lysyl-D-alanyl-D-alanine in the cytosol. glutamine synthetase (uaaGgla) (EC 6.3.1.2), encoded by ER1_RS19690.
- Undecaprenyl phosphate + UDP-N-acetylmuramoyl-L-alanyl-D-glutamyl-meso-2,6-diaminopimeloyl-D-alanyl-D-alanine → Undecaprenyl-diphospho-N-acetylmuramoyl-L-alanyl-D-glutamyl-meso-2,6-diaminopimeloyl-D-alanyl-D-alanine + UMP in the cytosol. phospho-N-acetylmuramoyl-pentapeptide-transferase (meso-2,6-diaminopimelate) (EC 2.7.8.13), encoded by ER1_RS03160.
- UDP-N-acetyl-alpha-D-glucosamine(2-) + Undecaprenyl-diphospho-N-acetylmuramoyl-L-alanyl-D-glutamyl-meso-2,6-diaminopimeloyl-D-alanyl-D-alanine → proton + Undecaprenyl-diphospho-N-acetylmuramoyl-(N-acetylglucosamine)-L-ala-D-glu-meso-2,6-diaminopimeloyl-D-ala-D-ala + UDP in the cytosol. UDP-N-acetylglucosamine-N-acetylmuramyl-(pentapeptide)pyrophosphoryl-undecaprenol N-acetylglucosamine transferase (EC 2.4.1.227), encoded by ER1_RS03150.
- ATP + Ammonium + Undecaprenyl-diphospho-N-acetylmuramoyl-(N-acetylglucosamine)-L-ala-D-glu-meso-2,6-diaminopimeloyl-D-ala-D-ala → ADP + proton + hydrogenphosphate + Undecaprenyl-diphospho-N-acetylmuramoyl-(N-acetylglucosamine)-L-alanyl-D-glutaminyl-meso-2,6-diaminopimeloyl-D-alanyl-D-alanine in the cytosol. glutamine synthetase (uaagmda) (EC 6.3.1.2), encoded by ER1_RS19690.
- Peptidoglycan polymer (n-1 subunits) + proton + Undecaprenyl-diphospho-N-acetylmuramoyl-(N-acetylglucosamine)-L-ala-D-glu-meso-2,6-diaminopimeloyl-D-ala-D-ala → Peptidoglycan polymer (n subunits) + Carbon dioxide + Undecaprenyl diphosphate in the cytosol. Peptidoglycan subunit synthesis, encoded by ER1_RS17710 or ER1_RS04790 or ER1_RS07040 or ER1_RS13610.
- Water + Undecaprenyl diphosphate → proton + hydrogenphosphate + Undecaprenyl phosphate in the cytosol. undecaprenyl-diphosphatase (EC 3.6.1.27), encoded by ER1_RS20135.
- Peptidoglycan polymer (n-1 subunits) + Prenol-45n teichoic acid-glucose substituted ⇌ glycerol teichoic acid (n=45), linked, glucose substituted + Undecaprenyl phosphate in the cytosol. Teichoic acid glucose substituted export, encoded by ER1_RS02975 and (ER1_RS02970 or ER1_RS15865).
- Peptidoglycan polymer (n-1 subunits) + Prenol-45n teichoic acid ⇌ glycerol teichoic acid (n=45), linked, unsubstituted + Undecaprenyl phosphate in the cytosol. Teichoic acid unsubstituted export, encoded by (ER1_RS15865 or ER1_RS02970) and ER1_RS02975.
- Prenol-45n teichoic acid + 45 UDPglucose ⇌ 45 proton + Prenol-45n teichoic acid-glucose substituted + 45 UDP in the cytosol. Polyglycerol-phosphate alpha-glucosyltransferase, encoded by ER1_RS06565.
- Acetyl-CoA + D-Glucosamine 1-phosphate → N-Acetyl-D-glucosamine 1-phosphate + Coenzyme A + proton in the cytosol. glucosamine-1-phosphate N-acetyltransferase (EC 2.3.1.157), encoded by ER1_RS02065 and ER1_RS02065.
- ATP + Ammonium + Undecaprenyl-diphospho-N-acetylmuramoyl-(N-acetylglucosamine)-L-alanyl-D-glutamyl-L-lysyl-D-alanyl-D-alanine → ADP + proton + hydrogenphosphate + Undecaprenyl-diphospho-N-acetylmuramoyl-(N-acetylglucosamine)-L-alanyl-D-glutaminyl-L-lysyl-D-alanyl-D-alanine in the cytosol. glutamine synthetase (uaaAgld) (EC 6.3.1.2), encoded by ER1_RS19690.
- Glycerol 3-phosphate + fa6coa,Iso-C16:0 CoA Isohexadecanoyl-CoA ⇌ 1-hexadecanoyl-sn-glycerol 3-phosphate + Coenzyme A in the cytosol. Hexadecanoyl(palmitoyl)-glycerol-3-phosphate O-acyltransferase, encoded by ER1_RS02430 and ER1_RS07270.
- D-Glucosamine 1-phosphate ⇌ D-Glucosamine 6-phosphate in the cytosol. phosphoglucosamine mutase (EC 5.4.2.10), encoded by ER1_RS15430.
- Glycerol 3-phosphate + Stearoyl-CoA (n-C18:0CoA) → 1-octadecanoyl-sn-glycerol 3-phosphate + Coenzyme A in the cytosol. Stearoyl-glycerol-3-phosphate O-acyltransferase, encoded by ER1_RS02430 and ER1_RS07270.
- Glycerol 3-phosphate + Tetradecanoyl-CoA (n-C14:0CoA) ⇌ 1-tetradecanoyl-sn-glycerol 3-phosphate + Coenzyme A in the cytosol. Tetradecanoyl-CoA(myristoyl)-glycerol-3-phosphate O-acyltransferase, encoded by ER1_RS02430 and ER1_RS07270.
- dTDP-4-dehydro-6-deoxy-alpha-D-glucose(2-) → dTDP-4-dehydro-6-deoxy-L-mannose(2-) in the cytosol. DTDP-4-Dehydrorhamnose 3, 5-Epimerase (EC 5.1.3.13), encoded by ER1_RS03015.
- Myristoyllipoteichoic acid (n=24), linked, unsubstituted + 24 UDPglucose ⇌ 24 proton + Myristoyllipoteichoic acid (n=24), linked, glucose substituted + 24 UDP in the cytosol. Myristoyl-lipoteichoic acid synthesis n=24 linked glucose substituted, encoded by ER1_RS06565.
- Palmitoyllipoteichoic acid (n=24), linked, unsubstituted + 24 UDPglucose ⇌ 24 proton + Palmitoyllipoteichoic acid (n=24), linked, glucose substituted + 24 UDP in the cytosol. Palmitoyl-lipoteichoic acid synthesis n=24 linked glucose substituted, encoded by ER1_RS06565.
- Stearoyllipoteichoic acid (n=24), linked, unsubstituted + 24 UDPglucose ⇌ 24 proton + Stearoyllipoteichoic acid (n=24), linked, glucose substituted + 24 UDP in the cytosol. Stearoyl-lipoteichoic acsd synthesis n=24 linked glucose substituted, encoded by ER1_RS06565.
- Anteisopentadecanoyllipoteichoic acid (n=24), linked, unsubstituted + 24 UDPglucose ⇌ Anteisopentadecanoyllipoteichoic acid (n=24), linked, glucose substituted + 24 proton + 24 UDP in the cytosol. Anteisopentadecanoyl-lipoteichoic acid synthesis n=24 linked glucose substituted, encoded by ER1_RS06565.
- Anteisoheptadecanoyllipoteichoic acid (n=24), linked, unsubstituted + 24 UDPglucose ⇌ Anteisoheptadecanoyllipoteichoic acid (n=24), linked, glucose substituted + 24 proton + 24 UDP in the cytosol. Anteisoheptadecanoyl-lipoteichoic acid synthesis n=24 linked glucose substituted, encoded by ER1_RS06565.
- Isotetradecanoyllipoteichoic acid (n=24), linked, unsubstituted + 24 UDPglucose ⇌ 24 proton + Isotetradecanoyllipoteichoic acid (n=24), linked, glucose substituted + 24 UDP in the cytosol. Isotetradecanoyl-lipoteichoic acid synthesis n=24 linked glucose substituted, encoded by ER1_RS06565.
- Isopentadecanoyllipoteichoic acid (n=24), linked, unsubstituted + 24 UDPglucose ⇌ 24 proton + Isopentadecanoyllipoteichoic acid (n=24), linked, glucose substituted + 24 UDP in the cytosol. Isopentadecanoyl-lipoteichoic acid synthesis n=24 linked glucose substituted, encoded by ER1_RS06565.
- Isohexadecanoyllipoteichoic acid (n=24), linked, unsubstituted + 24 UDPglucose ⇌ 24 proton + Isohexadecanoyllipoteichoic acid (n=24), linked, glucose substituted + 24 UDP in the cytosol. Isohexadecanoyl-lipoteichoic acid synthesis n=24 linked glucose substituted, encoded by ER1_RS06565.
- Isoheptadecanoyllipoteichoic acid (n=24), linked, unsubstituted + 24 UDPglucose ⇌ 24 proton + Isoheptadecanoyllipoteichoic acid (n=24), linked, glucose substituted + 24 UDP in the cytosol. Isoheptadecanoyl-lipoteichoic acid synthesis n=24 linked glucose substituted, encoded by ER1_RS06565.
- 24 D-alanine + 24 ATP + Myristoyllipoteichoic acid (n=24), linked, unsubstituted → 24 AMP + 24 Water + Myristoyllipoteichoic acid (n=24), linked, D-alanine substituted + 24 Diphosphate in the cytosol. Myristoyl-lipoteichoic acid synthesis n=24 unlinked D-alanine substituted, encoded by ER1_RS01055.
- 24 D-alanine + 24 ATP + Palmitoyllipoteichoic acid (n=24), linked, unsubstituted → 24 AMP + 24 Water + Palmitoyllipoteichoic acid (n=24), linked, D-alanine substituted + 24 Diphosphate in the cytosol. Palmitoyl-lipoteichoic acid synthesis n=24 unlinked D-alanine substituted, encoded by ER1_RS01055.
- 24 D-alanine + 24 ATP + Stearoyllipoteichoic acid (n=24), linked, unsubstituted → 24 AMP + 24 Water + 24 Diphosphate + Stearoyllipoteichoic acid (n=24), linked, D-alanine substituted in the cytosol. Stearoyl-lipoteichoic acid synthesis n=24 unlinked D-alanine substituted, encoded by ER1_RS01055.
- Anteisopentadecanoyllipoteichoic acid (n=24), linked, unsubstituted + 24 D-alanine + 24 ATP → Anteisopentadecanoyllipoteichoic acid (n=24), linked, D-alanine substituted + 24 AMP + 24 Water + 24 Diphosphate in the cytosol. Anteisopentadecanoyl-lipoteichoic acid synthesis n=24 unlinked D-alanine substituted, encoded by ER1_RS01055.
- Anteisoheptadecanoyllipoteichoic acid (n=24), linked, unsubstituted + 24 D-alanine + 24 ATP → Anteisoheptadecanoyllipoteichoic acid (n=24), linked, D-alanine substituted + 24 AMP + 24 Water + 24 Diphosphate in the cytosol. Anteisoheptadecanoyl-lipoteichoic acid synthesis n=24 unlinked D-alanine substituted, encoded by ER1_RS01055.
- 24 D-alanine + 24 ATP + Isotetradecanoyllipoteichoic acid (n=24), linked, unsubstituted → 24 AMP + 24 Water + Isotetradecanoyllipoteichoic acid (n=24), linked, D-alanine substituted + 24 Diphosphate in the cytosol. Isotetradecanoyl-lipoteichoic acid synthesis n=24 unlinked D-alanine substituted, encoded by ER1_RS01055.
- 24 D-alanine + 24 ATP + Isopentadecanoyllipoteichoic acid (n=24), linked, unsubstituted → 24 AMP + 24 Water + Isopentadecanoyllipoteichoic acid (n=24), linked, D-alanine substituted + 24 Diphosphate in the cytosol. Isopentadecanoyl-lipoteichoic acid synthesis n=24 unlinked D-alanine substituted, encoded by ER1_RS01055.
- 24 D-alanine + 24 ATP + Isohexadecanoyllipoteichoic acid (n=24), linked, unsubstituted → 24 AMP + 24 Water + Isohexadecanoyllipoteichoic acid (n=24), linked, D-alanine substituted + 24 Diphosphate in the cytosol. Isohexadecanoyl-lipoteichoic acid synthesis n=24 unlinked D-alanine substituted, encoded by ER1_RS01055.
- 24 D-alanine + 24 ATP + Isoheptadecanoyllipoteichoic acid (n=24), linked, unsubstituted → 24 AMP + 24 Water + Isoheptadecanoyllipoteichoic acid (n=24), linked, D-alanine substituted + 24 Diphosphate in the cytosol. Isoheptadecanoyl-lipoteichoic acid synthesis n=24 unlinked D-alanine substituted, encoded by ER1_RS01055.
- Myristoyllipoteichoic acid (n=24), linked, unsubstituted + 24 UDP-N-acetyl-alpha-D-glucosamine(2-) ⇌ 24 proton + Myristoyllipoteichoic acid (n=24), linked, N-acetyl-D-glucosamine + 24 UDP in the cytosol. myristoyl-lipoteichoic acid synthesis (n=24), linked, N-acetylglucosamine substituted (EC 2.7.8.-), encoded by ER1_RS03035.
- Palmitoyllipoteichoic acid (n=24), linked, unsubstituted + 24 UDP-N-acetyl-alpha-D-glucosamine(2-) ⇌ 24 proton + Palmitoyllipoteichoic acid (n=24), linked, N-acetyl-D-glucosamine + 24 UDP in the cytosol. palmitoyl-lipoteichoic acid synthesis (n=24), linked, N-acetylglucosamine substituted (EC 2.7.8.-), encoded by ER1_RS03035.
- Stearoyllipoteichoic acid (n=24), linked, unsubstituted + 24 UDP-N-acetyl-alpha-D-glucosamine(2-) ⇌ 24 proton + Stearoyllipoteichoic acid (n=24), linked, N-acetyl-D-glucosamine + 24 UDP in the cytosol. stearoyl-lipoteichoic acid synthesis (n=24), linked, N-acetylglucosamine substituted (EC 2.7.8.-), encoded by ER1_RS03035.
- Anteisopentadecanoyllipoteichoic acid (n=24), linked, unsubstituted + 24 UDP-N-acetyl-alpha-D-glucosamine(2-) ⇌ Anteisopentadecanoyllipoteichoic acid (n=24), linked, N-acetyl-D-glucosamine + 24 proton + 24 UDP in the cytosol. anteisopentadecanoyl-lipoteichoic acid synthesis (n=24), linked, N-acetylglucosamine substituted (EC 2.7.8.-), encoded by ER1_RS03035.
- Anteisoheptadecanoyllipoteichoic acid (n=24), linked, unsubstituted + 24 UDP-N-acetyl-alpha-D-glucosamine(2-) ⇌ Anteisoheptadecanoyllipoteichoic acid (n=24), linked, N-acetyl-D-glucosamine + 24 proton + 24 UDP in the cytosol. anteisoheptadecanoyl-lipoteichoic acid synthesis (n=24), linked, N-acetylglucosamine substituted (EC 2.7.8.-), encoded by ER1_RS03035.
- Isotetradecanoyllipoteichoic acid (n=24), linked, unsubstituted + 24 UDP-N-acetyl-alpha-D-glucosamine(2-) ⇌ 24 proton + Isotetradecanoyllipoteichoic acid (n=24), linked, N-acetyl-D-glucosamine + 24 UDP in the cytosol. isotetradecanoyl-lipoteichoic acid synthesis (n=24), linked, N-acetylglucosamine substituted (EC 2.7.8.-), encoded by ER1_RS03035.
- Isopentadecanoyllipoteichoic acid (n=24), linked, unsubstituted + 24 UDP-N-acetyl-alpha-D-glucosamine(2-) ⇌ 24 proton + Isopentadecanoyllipoteichoic acid (n=24), linked, N-acetyl-D-glucosamine + 24 UDP in the cytosol. isopentadecanoyl-lipoteichoic acid synthesis (n=24), linked, N-acetylglucosamine substituted (EC 2.7.8.-), encoded by ER1_RS03035.
- Isohexadecanoyllipoteichoic acid (n=24), linked, unsubstituted + 24 UDP-N-acetyl-alpha-D-glucosamine(2-) ⇌ 24 proton + Isohexadecanoyllipoteichoic acid (n=24), linked, N-acetyl-D-glucosamine + 24 UDP in the cytosol. isohexadecanoyl-lipoteichoic acid synthesis (n=24), linked, N-acetylglucosamine substituted (EC 2.7.8.-), encoded by ER1_RS03035.
- Isoheptadecanoyllipoteichoic acid (n=24), linked, unsubstituted + 24 UDP-N-acetyl-alpha-D-glucosamine(2-) ⇌ 24 proton + Isoheptadecanoyllipoteichoic acid (n=24), linked, N-acetyl-D-glucosamine + 24 UDP in the cytosol. isoheptadecanoyl-lipoteichoic acid synthesis (n=24), linked, N-acetylglucosamine substituted (EC 2.7.8.-), encoded by ER1_RS03035.
- proton + Nicotinamide adenine dinucleotide phosphate - reduced + UDP-N-acetyl-3-O-(1-carboxyvinyl)-D-glucosamine → Nicotinamide adenine dinucleotide phosphate + UDP-N-acetylmuramate in the cytosol. UDP-N-acetylenolpyruvoylglucosamine reductase (EC 1.1.1.158), encoded by ER1_RS19990.
- L-alanine + ATP + UDP-N-acetylmuramate → ADP + proton + hydrogenphosphate + UDP-N-acetylmuramoyl-L-alanine in the cytosol. UDP-N-acetylmuramoyl-L-alanine synthetase (EC 6.3.2.8), encoded by ER1_RS12350.
- ATP + D-Glutamate + UDP-N-acetylmuramoyl-L-alanine → ADP + proton + hydrogenphosphate + UDP-N-acetylmuramoyl-L-alanyl-D-glutamate in the cytosol. UDP-N-acetylmuramoyl-L-alanyl-D-glutamate synthetase (EC 6.3.2.9), encoded by ER1_RS03155.
- meso-2,6-Diaminoheptanedioate + ATP + UDP-N-acetylmuramoyl-L-alanyl-D-glutamate → ADP + proton + hydrogenphosphate + UDP-N-acetylmuramoyl-L-alanyl-D-gamma-glutamyl-meso-2,6-diaminopimelate in the cytosol. UDP-N-acetylmuramoyl-L-alanyl-D-glutamyl-meso-2,6-diaminopimelate synthetase (EC 6.3.2.13), no gene assigned.
- D-Alanyl-D-alanine + ATP + UDP-N-acetylmuramoyl-L-alanyl-D-gamma-glutamyl-meso-2,6-diaminopimelate → ADP + proton + hydrogenphosphate + UDP-N-acetylmuramoyl-L-alanyl-D-glutamyl-meso-2,6-diaminopimeloyl-D-alanyl-D-alanine in the cytosol. UDP-N-acetylmuramoyl-L-alanyl-D-glutamyl-meso-2,6-diaminopimeloyl-D-alanyl-D-alanine synthetase (EC 6.3.2.15), no gene assigned.
- Farnesyl diphosphate + 8 Isopentenyl diphosphate → 8 Diphosphate + Undecaprenyl diphosphate in the cytosol. Undecaprenyl diphosphate synthase (EC 2.5.1.31), encoded by ER1_RS10610.
- 2-Octaprenyl-6-methoxy-1,4-benzoquinone + S-Adenosyl-L-methionine → 2-Octaprenyl-3-methyl-6-methoxy-1,4-benzoquinone + S-Adenosyl-L-homocysteine + proton in the cytosol. URFGTT (EC 2.1.1.-), encoded by ER1_RS09515.

Genes: ER1_RS03035, ER1_RS01070, ER1_RS01060, ER1_RS01065, ER1_RS01055, ER1_RS02065, ER1_RS19690, ER1_RS02430, ER1_RS07270, ER1_RS03160, ER1_RS17710, ER1_RS04790, ER1_RS07040, ER1_RS13610, ER1_RS15430, ER1_RS06565, ER1_RS03015, ER1_RS15865, ER1_RS02970, ER1_RS02975, ER1_RS03150, ER1_RS03155, ER1_RS12350, ER1_RS19990, ER1_RS20135, ER1_RS10610, ER1_RS09515